One subsystem of Path2Models BMID000000142845, a genome-scale metabolic model of Marinobacter adhaerens (strain HP15): 25 reactions and 39 genes.
The model assigns no subsystems; reactions are grouped by the KEGG pathway of their KEGG reaction, so a group may be only a fragment of its pathway. Arrows are two-way because the pipeline did not curate directions.

1. oxalosuccinate carboxy-lyase (2-oxoglutarate-forming), EC 1.1.1.41, 1.1.1.42, 4.1.1.-
   H(+) + oxalatosuccinate(3-) ⇌ CO(2) + 2-oxoglutarate  (intracellular)
   Genes: HP15_3800

2. R00621, EC 1.2.4.2
   2 H(+) + 2-oxoglutarate + Thiamine diphosphate ⇌ CO(2) + 3-Carboxy-1-hydroxypropyl-ThPP  (intracellular)
   Genes: HP15_1521 or HP15_1522 or HP15_1523 or HP15_3255 or HP15_65

3. R03316, EC 1.2.4.2
   [Dihydrolipoyllysine-residue succinyltransferase] S-succinyldihydrolipoyllysine + Thiamine diphosphate ⇌ 3-Carboxy-1-hydroxypropyl-ThPP + Enzyme N6-(lipoyl)lysine  (intracellular)
   Genes: HP15_1521 or HP15_1522 or HP15_1523 or HP15_3255 or HP15_65

4. R03270, EC 1.2.4.1
   H(+) + [Dihydrolipoyllysine-residue acetyltransferase] S-acetyldihydrolipoyllysine + Thiamine diphosphate ⇌ 2-Hydroxyethyl-ThPP + Enzyme N6-(lipoyl)lysine  (intracellular)
   Genes: HP15_3046 or HP15_1523 or HP15_3045 or HP15_3255 or HP15_65

5. pyruvate:thiamin diphosphate acetaldehydetransferase (decarboxylating), EC 1.2.4.1, 2.2.1.6, 4.1.1.1
   H(+) + H(+) + pyruvate + Thiamine diphosphate ⇌ CO(2) + 2-Hydroxyethyl-ThPP  (intracellular)
   Genes: HP15_3046 or HP15_1016 or HP15_1017 or HP15_3118 or HP15_531 or HP15_532 or HP15_953 or HP15_1523 or HP15_3045 or HP15_3255 or HP15_65

6. ATP:oxaloacetate carboxy-lyase (transphosphorylating;phosphoenolpyruvate-forming), EC 4.1.1.49
   CO(2) + ADP + phosphoenolpyruvate ⇌ ATP + oxaloacetate  (intracellular)
   Genes: HP15_3498 or HP15_795

7. acetyl-CoA:oxaloacetate C-acetyltransferase (thioester-hydrolysing), EC 2.3.3.1, 2.3.3.3, 4.1.3.7
   H2O + acetyl-CoA(4-) + oxaloacetate ⇌ H(+) + CoA + citrate  (intracellular)
   Genes: HP15_1516

8. citrate hydro-lyase (cis-aconitate-forming), EC 4.2.1.3, 4.2.1.4
   H2O + cis-aconitate(3-) ⇌ citrate  (intracellular)
   Genes: HP15_1930 or HP15_2203 or HP15_3433

9. acetyl-CoA:oxaloacetate C-acetyltransferase [(pro-S)-carboxymethyl-forming, ADP-phosphorylating], EC 2.3.3.8, 4.1.3.6
   CoA + citrate + ATP ⇌ acetyl-CoA(4-) + oxaloacetate + ADP + phosphate  (intracellular)
   Genes: HP15_1516

10. acetyl-CoA:enzyme N6-(dihydrolipoyl)lysine S-acetyltransferase, EC 2.3.1.12
   dihydrolipoylprotein + acetyl-CoA(4-) ⇌ CoA + [Dihydrolipoyllysine-residue acetyltransferase] S-acetyldihydrolipoyllysine  (intracellular)
   Genes: HP15_3045 or HP15_1523 or HP15_3046 or HP15_3255 or HP15_65

11. pyruvate:ferredoxin 2-oxidoreductase (CoA-acetylating), EC 1.2.7.-, 1.2.7.1
   H(+) + CO(2) + reduced ferredoxin + acetyl-CoA(4-) ⇌ CoA + oxidized ferredoxin + pyruvate  (intracellular)
   Genes: HP15_1523 or HP15_3045 or HP15_3046 or HP15_3255 or HP15_65 or HP15_3392

12. 2-oxoglutarate:ferredoxin oxidoreductase (decarboxylating), EC 1.2.7.3
   2 H(+) + CO(2) + 2 reduced ferredoxin + succinyl-CoA(5-) ⇌ CoA + 2 oxidized ferredoxin + 2-oxoglutarate  (intracellular)
   Genes: HP15_1521 or HP15_1522 or HP15_1523 or HP15_3255 or HP15_65

13. Isocitrate:NAD+ oxidoreductase (decarboxylating), EC 1.1.1.286, 1.1.1.41
   NAD(+) + isocitrate(3-) ⇌ NADH(2-) + CO(2) + 2-oxoglutarate  (intracellular)
   Genes: HP15_3800

14. GTP:oxaloacetate carboxy-lyase (adding GTP;phosphoenolpyruvate-forming), EC 4.1.1.32
   H(+) + oxaloacetate + GTP ⇌ CO(2) + GDP(2-) + phosphoenolpyruvate  (intracellular)
   Genes: HP15_3498 or HP15_795

15. ITP:oxaloacetate carboxy-lyase (adding ITP; phosphoenolpyruvate-forming), EC 4.1.1.32, 4.1.1.49
   H(+) + CO(2) + phosphoenolpyruvate + IDP ⇌ ITP(3-) + oxaloacetate  (intracellular)
   Genes: HP15_3498 or HP15_795

16. Succinate:CoA ligase (IDP-forming), EC 6.2.1.4
   H(+) + phosphate + IDP + succinyl-CoA(5-) ⇌ CoA + succinate(2-) + ITP(3-)  (intracellular)
   Genes: HP15_1524 or HP15_1525

17. Succinate:CoA ligase (ADP-forming), EC 6.2.1.4, 6.2.1.5
   ADP + phosphate + succinyl-CoA(5-) ⇌ CoA + succinate(2-) + ATP  (intracellular)
   Genes: HP15_1524 or HP15_1525

18. Succinate:CoA ligase (GDP-forming), EC 6.2.1.4
   H(+) + CoA + succinate(2-) + GTP ⇌ GDP(2-) + phosphate + succinyl-CoA(5-)  (intracellular)
   Genes: HP15_1524 or HP15_1525

19. succinyl-CoA:enzyme N6-(dihydrolipoyl)lysine S-succinyltransferase, EC 2.3.1.61
   dihydrolipoylprotein + succinyl-CoA(5-) ⇌ CoA + [Dihydrolipoyllysine-residue succinyltransferase] S-succinyldihydrolipoyllysine  (intracellular)
   Genes: HP15_1522 or HP15_1521 or HP15_1523 or HP15_3255 or HP15_65

20. Succinate:ubiquinone oxidoreductase, EC 1.3.5.1
   succinate(2-) + Ubiquinone ⇌ Ubiquinol + fumarate(2-)  (intracellular)
   Genes: HP15_1517 or HP15_1518 or HP15_1519 or HP15_1520

21. (S)-malate hydro-lyase (fumarate-forming), EC 4.2.1.2
   H2O + fumarate(2-) ⇌ (S)-malate  (intracellular)
   Genes: HP15_1143 or HP15_3132

22. Pyruvate:carbon-dioxide ligase (ADP-forming), EC 6.4.1.1
   pyruvate + ATP + bicarbonate ⇌ H(+) + oxaloacetate + ADP + phosphate  (intracellular)
   Genes: HP15_3935 or HP15_1330 or HP15_1331 or HP15_1332

23. enzyme N6-(dihydrolipoyl)lysine:NAD+ oxidoreductase, EC 1.8.1.4
   H(+) + NADH(2-) + Enzyme N6-(lipoyl)lysine ⇌ dihydrolipoylprotein + NAD(+)  (intracellular)
   Genes: HP15_1523 or HP15_3255 or HP15_65 or HP15_1521 or HP15_1522 or HP15_1631 or HP15_1633 or HP15_1634 or HP15_61 or HP15_63 or HP15_64 or HP15_3045 or HP15_3046

24. Isocitrate:NADP+ oxidoreductase, EC 1.1.1.42
   H(+) + oxalatosuccinate(3-) + NADPH ⇌ NADP(+) + isocitrate(3-)  (intracellular)
   Genes: HP15_3800

25. isocitrate hydro-lyase (cis-aconitate-forming), EC 4.2.1.3
   H2O + cis-aconitate(3-) ⇌ isocitrate(3-)  (intracellular)
   Genes: HP15_1930 or HP15_2203 or HP15_3433

Genes: HP15_3046, HP15_1016, HP15_1017, HP15_3118, HP15_531, HP15_532, HP15_953, HP15_1523, HP15_3045, HP15_3255, HP15_65, HP15_1521, HP15_1522, HP15_1631, HP15_1633, HP15_1634, HP15_61, HP15_63, HP15_64, HP15_3498, HP15_795, HP15_1524, HP15_1525, HP15_3800, HP15_1143, HP15_3132, HP15_1930, HP15_2203, HP15_3433, HP15_1516, HP15_3935, HP15_1330, HP15_1331, HP15_1332, HP15_3392, HP15_1517, HP15_1518, HP15_1519, HP15_1520

Subsystem: Citrate cycle (TCA cycle)